AGORA2 Salmonella enterica subsp enterica serovar Newport str CVM 35185: O-glycan degradation
Organism: Salmonella enterica subsp enterica serovar Newport str CVM 35185
5 reactions and 4 genes.

1. GD1b synthase
   CMP-N-acetyl-beta-neuraminate(2-) + ganglioside GM1 <-> CMP + GD1b + H+  (cytosol)
   Genes: SEEN185_RS40435 or WP_000348074.1

2. GD2 synthase
   N-Acetyl-D-galactosaminyl-1,4-beta-N-acetylneuraminyl-2,3-alpha-D- galactosyl-1,4-beta-D-glucosylceramide + CMP-N-acetyl-beta-neuraminate(2-) <-> CMP + GD2 + H+  (cytosol)
   Genes: SEEN185_RS40435 or WP_000348074.1

3. GQ1 synthase
   CMP-N-acetyl-beta-neuraminate(2-) + GT1a <-> CMP + GQ1 + H+  (cytosol)
   Genes: WP_000348074.1 or SEEN185_RS40435

4. GT1b synthase
   CMP-N-acetyl-beta-neuraminate(2-) + N-acetylneuraminosyl-D-galactosyl-N-acetyl-D-galactosaminyl-(N-acetylneuraminosyl)-D-galactosyl-D-glucosylceramide dianion <-> CMP + GT1b + H+  (cytosol)
   Genes: WP_000348074.1 or SEEN185_RS40435

5. Sialidase, Cytosol (Neu2)
   GT1b + H2O -> N-acetylneuraminate + GD1b  (cytosol)
   Genes: WP_000871555.1 or SEEN185_RS31975

Genes: SEEN185_RS40435, WP_000348074.1, WP_000871555.1, SEEN185_RS31975